A KEGG organism pathway
Organism: Caldicellulosiruptor acetigenus I77R1B (Prokaryotes > Bacteria > other Bacillota > Caldicellulosiruptor)
Derived from the reference map by orthology, which does not show that the pathway is active here.

Reaction sequence 1
1. Tetrahydrofolate <=> 5,10-Methylenetetrahydrofolate. 5,10-Methylenetetrahydrofolate + Glycine + H2O <=> Tetrahydrofolate + L-Serine (R00945, EC 2.1.2.1). Catalysed by glycine hydroxymethyltransferase: Calkr_1049.
2. 5,10-Methylenetetrahydrofolate <=> 5,10-Methenyltetrahydrofolate. 5,10-Methylenetetrahydrofolate + NADP+ <=> 5,10-Methenyltetrahydrofolate + NADPH (R01220, EC 1.5.1.5). Catalysed by methylenetetrahydrofolate dehydrogenase (NADP+) / methenyltetrahydrofolate cyclohydrolase: Calkr_0968.
3. 5,10-Methenyltetrahydrofolate <=> 10-Formyltetrahydrofolate. 5,10-Methenyltetrahydrofolate + H2O <=> 10-Formyltetrahydrofolate + H+ (R01655, EC 3.5.4.9). Catalysed by methylenetetrahydrofolate dehydrogenase (NADP+) / methenyltetrahydrofolate cyclohydrolase: Calkr_0968.
4. 10-Formyltetrahydrofolate <=> Tetrahydrofolate. Tetrahydrofolate + Formate + ATP <=> ADP + Orthophosphate + 10-Formyltetrahydrofolate (R00943, EC 6.3.4.3). Catalysed by formate--tetrahydrofolate ligase: Calkr_0370.

Further reactions
- 5-Methyltetrahydrofolate <=> Tetrahydrofolate. 5-Methyltetrahydrofolate + L-Homocysteine <=> Tetrahydrofolate + L-Methionine (R00946, EC 2.1.1.13). Catalysed by 5-methyltetrahydrofolate--homocysteine methyltransferase: Calkr_1967; methionine synthase / methylenetetrahydrofolate reductase (NADH): Calkr_0285.
- 5,10-Methylenetetrahydrofolate <=> Tetrahydrofolate. 5,10-Methylenetetrahydrofolate + dUMP + NADPH + H+ <=> Tetrahydrofolate + dTMP + NADP+ (R06613, EC 2.1.1.148). Catalysed by thymidylate synthase (FAD): Calkr_0521.
- 5,10-Methylenetetrahydrofolate => 5-Methyltetrahydrofolate. 5-Methyltetrahydrofolate + NAD+ <=> 5,10-Methylenetetrahydrofolate + NADH + H+ (R07168, EC 1.5.1.54). Catalysed by methionine synthase / methylenetetrahydrofolate reductase (NADH): Calkr_0285.
- Folinic acid => 5,10-Methenyltetrahydrofolate. ATP + Folinic acid + H+ <=> ADP + Orthophosphate + 5,10-Methenyltetrahydrofolate (R02301, EC 6.3.3.2). Catalysed by 5-formyltetrahydrofolate cyclo-ligase: Calkr_1241.
- 5,10-Methenyltetrahydrofolate => Tetrahydrofolate. 5'-Phosphoribosylglycinamide + 5,10-Methenyltetrahydrofolate + H2O <=> 5'-Phosphoribosyl-N-formylglycinamide + Tetrahydrofolate (R04326, EC 2.1.2.2). Catalysed by phosphoribosylglycinamide formyltransferase 1: Calkr_1431.
- 10-Formyltetrahydrofolate => Tetrahydrofolate. L-Methionyl-tRNA + 10-Formyltetrahydrofolate <=> Tetrahydrofolate + N-Formylmethionyl-tRNA (R03940, EC 2.1.2.9). Catalysed by methionyl-tRNA formyltransferase: Calkr_1029.
- 10-Formyltetrahydrofolate <=> Tetrahydrofolate. 10-Formyltetrahydrofolate + 5'-Phosphoribosylglycinamide <=> Tetrahydrofolate + 5'-Phosphoribosyl-N-formylglycinamide (R04325, EC 2.1.2.2). Catalysed by phosphoribosylglycinamide formyltransferase 1: Calkr_1431.
- 10-Formyltetrahydrofolate <=> Tetrahydrofolate. 10-Formyltetrahydrofolate + 1-(5'-Phosphoribosyl)-5-amino-4-imidazolecarboxamide <=> Tetrahydrofolate + 1-(5'-Phosphoribosyl)-5-formamido-4-imidazolecarboxamide (R04560, EC 2.1.2.3). Catalysed by phosphoribosylaminoimidazolecarboxamide formyltransferase / IMP cyclohydrolase: Calkr_1430.

The pathway described above: One carbon pool by folate - Caldicellulosiruptor acetigenus I77R1B
KEGG pathway cki00670
Class: Metabolism > Metabolism of cofactors and vitamins

Modules complete in this genome
- C1-unit interconversion, prokaryotes (M00140)
